One subsystem of AGORA2 Streptococcus mutans TCI 239, a genome-scale metabolic model of Streptococcus mutans TCI 239, version 2.01: 3 reactions and 4 genes.

1. L-ascorbate 6-phosphate lactonase, EC 3.1.1.-
   L-ascorbate-6-phosphate + H2O → 3-keto-L-gulonate-6-phosphate + H+  (cytosol)
   Genes: KAK_RS0101180
   MetaNetX MNXR68413

2. galactarate dehydratase, EC 4.2.1.42
   D-Galactarate → 5-Dehydro-4-deoxy-D-glucarate + H2O  (cytosol)
   Genes: KAK_RS0106480 or WP_002263087.1
   MetaNetX MNXR2498

3. L-Gulono-1,4-lactone lactonohydrolase
   L-gulono-1,4-lactone + H2O ⇌ L-gulonate + H+  (cytosol)
   Genes: WP_002268980.1

Subsystem: Ascorbate and aldarate metabolism